A KEGG organism pathway
Organism: Neorhizobium sp. NCHU2750 (Prokaryotes > Bacteria > Alphaproteobacteria > Neorhizobium)
The steps and any description are KEGG's general ones. This genome's genes are matched to them by orthology.

[Reactions]
- 2-Hydroxy-2,4-pentadienoate => 4-Hydroxy-2-oxopentanoate. 2-Hydroxy-2,4-pentadienoate + H2O <=> 4-Hydroxy-2-oxopentanoate (R02601, EC 4.2.1.80). Catalysed by 2-keto-4-pentenoate hydratase: NCHU2750_18340.
- 4-Methylcatechol => 2-Hydroxy-5-methyl-cis,cis-muconic semialdehyde. 4-Methylcatechol + Oxygen <=> 2-Hydroxy-5-methyl-cis,cis-muconic semialdehyde (R05295, EC 1.13.11.2). Catalysed by catechol 2,3-dioxygenase: NCHU2750_07480.
- 2-Hydroxy-5-methyl-cis,cis-muconate <=> 2-Oxo-5-methyl-cis-muconate (R05389, EC 5.3.2.6). Catalysed by 4-oxalocrotonate tautomerase: praC (NCHU2750_29030).
- 2,3-Dihydroxytoluene => 2-Hydroxy-6-keto-2,4-heptadienoate. 2,3-Dihydroxytoluene + Oxygen <=> 2-Hydroxy-6-keto-2,4-heptadienoate (R04089, EC 1.13.11.2). Catalysed by catechol 2,3-dioxygenase: NCHU2750_07480.

The pathway described above: Xylene degradation - Neorhizobium sp. NCHU2750
KEGG pathway nen00622
Class: Metabolism > Xenobiotics biodegradation and metabolism
